# Cardiolipin Biosynthesis CL(10:0/14:1(9Z)/15:1(11Z)/23:1(11Z)) (PW004547)

Organism: Saccharomyces cerevisiae S288C
Source: YMDB

## Proteins
Probable 1-acyl-sn-glycerol-3-phosphate acyltransferase (SLC1, YDL052C, P33333); Glycerol-3-phosphate O-acyltransferase 1 (GPT1, YBL011W, P32784); Glycerol-3-phosphate O-acyltransferase 2 (GPT2, YKR067W, P36148); Lysophospholipid acyltransferase (ALE1, YOR175C, Q08548); CDP-diacylglycerol--glycerol-3-phosphate 3-phosphatidyltransferase (PGS1, YCL004W, P25578); Phosphatidate cytidylyltransferase (CDS1, YBR029C, P38221); Cardiolipin synthase (CRD1, YDL142C, Q07560); Lipase 5 (TGL5, YOR081C, Q12043); Lipase 4 (TGL4, YKR089C, P36165); Phosphatidylglycerophosphatase GEP4, mitochondrial (GEP4, YHR100C, P38812); Taz1p (N1NWI7); Cld1p (N1P9W4); Mitochondrial distribution and morphology protein 35 (MDM35, YKL053C-A, O60200); Mitochondrial distribution and morphology protein 10 (MDM10, YAL010C, P18409); Maintenance of mitochondrial morphology protein 1 (MMM1, YLL006W, P41800); Mitochondrial distribution and morphology protein 34 (MDM34, YGL219C, P53083); Phosphatidate cytidylyltransferase, mitochondrial (TAM41, YGR046W, P53230); Protein UPS1, mitochondrial (UPS1, YLR193C, Q05776); Lysophosphatidic acid:oleoyl-CoA acyltransferase 1 (LOA1, YPR139C, Q06508); Mitochondrial distribution and morphology protein 12 (MDM12, YOL009C, Q92328)

## Metabolites
Coenzyme A; Glycerol 3-phosphate; Pyrophosphate; LPA(16:0/0:0); Cytidine triphosphate; Palmityl-CoA; Dihydroxyacetone phosphate; Cytidine monophosphate; NADPH; NADP; hexadec-2-enoyl-CoA; palmitoyl-CoA; hydron; water; phosphate; PA(16:0/16:1(9Z)); CL(10:0/14:1(9Z)/15:1(11Z)/23:1(11Z)); 1-MLCL(0:0/16:0/16:0/16:0); 2-MLCL(16:0/16:0/16:0/0:0); CDP-DG(10:0/14:1(9Z)); CDP-DG(15:1(11Z)/23:1(11Z)); PA(10:0/14:1(9Z)); PGP(16:0/16:0); PG(16:0/16:0); Glycerone phosphate

## Reactions of these enzymes among the pathway's metabolites
1. PA(10:0/14:1(9Z)) + Hydrogen Ion + Cytidine triphosphate => Pyrophosphate + CDP-DG(10:0/14:1(9Z)); enzyme: Phosphatidate cytidylyltransferase (CDS1), Phosphatidate cytidylyltransferase, mitochondrial (TAM41)
2. CDP-DG(10:0/14:1(9Z)) + Glycerol 3-phosphate => PGP(16:0/16:0) + Hydrogen Ion + Cytidine monophosphate; enzyme: CDP-diacylglycerol--glycerol-3-phosphate 3-phosphatidyltransferase (PGS1)
3. PGP(16:0/16:0) + water => phosphate + PG(16:0/16:0); enzyme: Phosphatidylglycerophosphatase GEP4, mitochondrial (GEP4)
4. PG(16:0/16:0) + CDP-DG(15:1(11Z)/23:1(11Z)) => Cytidine monophosphate + Hydrogen Ion + CL(10:0/14:1(9Z)/15:1(11Z)/23:1(11Z)); enzyme: Cardiolipin synthase (CRD1)
5. CL(10:0/14:1(9Z)/15:1(11Z)/23:1(11Z)) => 1-MLCL(0:0/16:0/16:0/16:0); enzyme: Cld1p (N1P9W4)
6. 2-MLCL(16:0/16:0/16:0/0:0) => CL(10:0/14:1(9Z)/15:1(11Z)/23:1(11Z)); enzyme: Taz1p (N1NWI7)